AGORA2 Escherichia coli KTE155: NAD metabolism
Organism: Escherichia coli KTE155
19 reactions and 26 genes.

1. L-aspartate oxidase (ASPO1), EC 1.4.3.16
   L-aspartate + Water + O2 → Hydrogen peroxide + Ammonium + Oxaloacetate  (cytosol)
   Genes: WP_001094491.1 or A319_RS07075

2. L-aspartate oxidase (ASPO5), EC 1.4.3.16
   L-aspartate + Fumarate → proton + Iminoaspartate + Succinate  (cytosol)

3. quinolinate synthase (QULNS), EC 4.1.99.-
   Dihydroxyacetone phosphate + Iminoaspartate → 2 Water + hydrogenphosphate + quinolinate(2-)  (cytosol)
   Genes: 1182729.3.1640.peg

4. Nicotinate-Nucleotide Diphosphorylase (Carboxylating) (NNDPR), EC 2.4.2.19
   2 proton + 5-Phospho-alpha-D-ribose 1-diphosphate + quinolinate(2-) → Carbon dioxide + Nicotinate D-ribonucleotide + Diphosphate  (cytosol)
   Genes: 1182729.3.535.peg

5. Nicotinate-Nucleotide Adenylyltransferase (NNATr), EC 2.7.7.1, 2.7.7.18
   ATP + proton + Nicotinate D-ribonucleotide → Deamino-NAD+ + Diphosphate  (cytosol)
   Genes: 1182729.3.1546_4.peg

6. NAD synthase (nh3) (NADS1), EC 6.3.1.5, 6.3.5.1
   ATP + Deamino-NAD+ + Ammonium → AMP + proton + Nicotinamide adenine dinucleotide + Diphosphate  (cytosol)
   Genes: 1182729.3.2091.peg

7. NAD Synthase (Glutamine-Hydrolysing) (NADS2), EC 6.3.5.1
   ATP + Deamino-NAD+ + L-glutamine + Water → AMP + L-glutamate + proton + Nicotinamide adenine dinucleotide + Diphosphate  (cytosol)
   Genes: WP_000970102.1

8. Nicotinate-nucleotide dimethylbenzimidazole phosphoribosyltransferase (NNDMBRT), EC 2.4.2.21
   5,6-Dimethylbenzimidazole + Nicotinate D-ribonucleotide → N1-(5-Phospho-alpha-D-ribosyl)-5,6-dimethylbenzimidazole + proton + Nicotinate  (cytosol)
   Genes: A319_RS10105 or WP_001166160.1

9. NAPRTase (NAPRT), EC 2.4.2.11
   proton + Nicotinate + 5-Phospho-alpha-D-ribose 1-diphosphate → Nicotinate D-ribonucleotide + Diphosphate  (cytosol)
   Genes: WP_001307697.1 or A319_RS16890

10. Nicotinate D-Ribonucleotide Phosphohydrolase (NT5C), EC 3.1.3.-, 3.1.3.5
   Water + Nicotinate D-ribonucleotide → Nicotinate D-ribonucleoside + hydrogenphosphate  (cytosol)
   Genes: A319_RS17160

11. nucleotide phosphatase (NP1_r), EC 2.4.2.1
   proton + Nicotinate + alpha-D-Ribose 1-phosphate ⇌ Nicotinate D-ribonucleoside + hydrogenphosphate  (cytosol)
   Genes: A319_RS19400 or (WP_001572922.1 or WP_000224879.1)

12. L-aspartate oxidase (ASPO6), EC 1.4.3.16
   L-aspartate + O2 → Hydrogen peroxide + proton + Iminoaspartate  (cytosol)
   Genes: 1182729.3.2998.peg

13. NAD Kinase (NADK), EC 2.7.1.23
   ATP + Nicotinamide adenine dinucleotide → ADP + proton + Nicotinamide adenine dinucleotide phosphate  (cytosol)
   Genes: A319_RS06885

14. NAD kinase (dTTP) (NADK2), EC 2.7.1.23
   dTTP + Nicotinamide adenine dinucleotide → dTDP + proton + Nicotinamide adenine dinucleotide phosphate  (cytosol)
   Genes: A319_RS06885

15. nicotinamide-nucleotide adenylyltransferase (NMNAT), EC 2.7.7.1, 2.7.7.18
   ATP + proton + NMN → Nicotinamide adenine dinucleotide + Diphosphate  (cytosol)
   Genes: A319_RS19370 or A319_RS14035

16. NMN phosphatase (NMNPH), EC 3.1.3.2
   ADP + proton + NMN → ATP + N-Ribosylnicotinamide  (cytosol)
   Genes: A319_RS19370 or A319_RS19205

17. Purine-Nucleoside Phosphorylase (PNP), EC 2.4.2.-, 2.4.2.1
   hydrogenphosphate + N-Ribosylnicotinamide ⇌ proton + Nicotinamide + alpha-D-Ribose 1-phosphate  (cytosol)
   Genes: A319_RS19400 or (WP_000224879.1 or WP_001572922.1)

18. nicotinamidase (NNAM), EC 3.5.1.19
   Water + Nicotinamide → Nicotinate + Ammonium  (cytosol)
   Genes: A319_RS11210

19. NAD(P) transhydrogenase (B-specific) (THD1), EC 1.6.1.1
   Nicotinamide adenine dinucleotide + Nicotinamide adenine dinucleotide phosphate - reduced ⇌ Nicotinamide adenine dinucleotide - reduced + Nicotinamide adenine dinucleotide phosphate  (cytosol)
   Genes: (WP_001120810.1 or A319_RS00235) or A319_RS12035 or (WP_000014036.1 or A319_RS12040)